# Lipoic acid metabolism - Streptococcus pyogenes Manfredo (serotype M5)
KEGG pathway spf00785
Organism: Streptococcus pyogenes Manfredo (serotype M5) (Prokaryotes > Bacteria > Bacilli > Streptococcus)
The steps and any description are KEGG's general ones. This genome's genes are matched to them by orthology.
Class: Metabolism > Metabolism of cofactors and vitamins

Pyruvate oxidation, pyruvate => acetyl-CoA (module M00307, complete in this genome):
1) Pyruvate + Thiamin diphosphate => 2-(alpha-Hydroxyethyl)thiamine diphosphate. Pyruvate + Thiamin diphosphate <=> 2-(alpha-Hydroxyethyl)thiamine diphosphate + CO2 (R00014, EC 1.2.4.1). Catalysed by pyruvate dehydrogenase E1 component subunit alpha: pdhA (SpyM51008); pyruvate dehydrogenase E1 component subunit beta: pdhB (SpyM51007).
2) 2-(alpha-Hydroxyethyl)thiamine diphosphate + Enzyme N6-(lipoyl)lysine <=> [Dihydrolipoyllysine-residue acetyltransferase] S-acetyldihydrolipoyllysine + Thiamin diphosphate (R03270, EC 1.2.4.1). Catalysed by pyruvate dehydrogenase E1 component subunit alpha: pdhA; pyruvate dehydrogenase E1 component subunit beta: pdhB.
3) [Dihydrolipoyllysine-residue acetyltransferase] S-acetyldihydrolipoyllysine => Acetyl-CoA + Enzyme N6-(dihydrolipoyl)lysine. Acetyl-CoA + Enzyme N6-(dihydrolipoyl)lysine <=> CoA + [Dihydrolipoyllysine-residue acetyltransferase] S-acetyldihydrolipoyllysine (R02569, EC 2.3.1.12). Catalysed by pyruvate dehydrogenase E2 component (dihydrolipoyllysine-residue acetyltransferase): pdhC (SpyM51006).
  Alternative to steps 1-3: Pyruvate => Acetyl-CoA. Pyruvate + CoA + NAD+ <=> Acetyl-CoA + CO2 + NADH + H+ (R00209, EC 1.2.1.104). Catalysed by pyruvate dehydrogenase E1 component subunit alpha: pdhA; pyruvate dehydrogenase E1 component subunit beta: pdhB; dihydrolipoyl dehydrogenase: acoL (SpyM51004); pyruvate dehydrogenase E2 component (dihydrolipoyllysine-residue acetyltransferase): pdhC.
4) Enzyme N6-(dihydrolipoyl)lysine <=> Enzyme N6-(lipoyl)lysine. Enzyme N6-(dihydrolipoyl)lysine + NAD+ <=> Enzyme N6-(lipoyl)lysine + NADH + H+ (R07618, EC 1.8.1.4). Catalysed by dihydrolipoyl dehydrogenase: acoL.

Further reactions:
  Dihydrolipoylprotein => Enzyme N6-(dihydrolipoyl)lysine. Dihydrolipoylprotein + Lipoyl-carrier protein E2 <=> Glycine cleavage system H + Enzyme N6-(dihydrolipoyl)lysine (R12432, EC 2.3.1.204). Catalysed by lipoyl-[GcvH]:protein N-lipoyltransferase: SpyM50864.
  Dihydrolipoylprotein <=> Lipoylprotein. Dihydrolipoylprotein + NAD+ <=> Lipoylprotein + NADH + H+ (R03815, EC 1.8.1.4). Catalysed by dihydrolipoyl dehydrogenase: acoL.
  (R)-Lipoate => Lipoyl-AMP. ATP + (R)-Lipoate <=> Diphosphate + Lipoyl-AMP (R07770, EC 6.3.1.20). Catalysed by lipoate---protein ligase: lplA (SpyM50870), SpyM51001.
  Octanoic acid => [Lipoyl-carrier protein E2]-N6-octanoyl-L-lysine. ATP + Octanoic acid + Lipoyl-carrier protein E2 <=> [Lipoyl-carrier protein E2]-N6-octanoyl-L-lysine + AMP + Diphosphate (R12429, EC 6.3.1.20). Catalysed by lipoate---protein ligase: lplA, SpyM51001.
  (R)-Lipoate => Lipoylprotein. ATP + (R)-Lipoate + Glycine cleavage system H <=> Lipoylprotein + AMP + Diphosphate (R12433, EC 6.3.1.20). Catalysed by lipoate---protein ligase: lplA, SpyM51001.
  Dihydrolipoate => Dihydrolipoyl-AMP. ATP + Dihydrolipoate <=> Dihydrolipoyl-AMP + Diphosphate (R12434). Catalysed by lipoate---protein ligase: lplA, SpyM51001.
  (R)-Lipoate => Enzyme N6-(lipoyl)lysine. ATP + (R)-Lipoate + Lipoyl-carrier protein E2 <=> Enzyme N6-(lipoyl)lysine + AMP + Diphosphate (R12449, EC 6.3.1.20). Catalysed by lipoate---protein ligase: lplA, SpyM51001.

Modules complete in this genome:
  Pyruvate oxidation, pyruvate => acetyl-CoA (M00307)
